Leptospira interrogans serovar Lai str. 56601 SEED model (ModelSEED/ProjectNotebooks): Pyruvate metabolism II: acetyl-CoA, acetogenesis from pyruvate
Organism: Leptospira interrogans serovar Lai str. 56601
4 reactions and 5 genes.

- Lipoamide + 2-Hydroxyethyl-ThPP ⇌ TPP + S-Acetyldihydrolipoamide in the cytosol. 2-(alpha-Hydroxyethyl)thiamine diphosphate:lipoamide (EC 1.2.4.1), encoded by peg.2009 and peg.2010.
- Acetyl-CoA + Dihydrolipoamide ⇌ CoA + S-Acetyldihydrolipoamide in the cytosol. acetyl-CoA:enzyme N6-(dihydrolipoyl)lysine S-acetyltransferase (EC 2.3.1.12), encoded by peg.2008.
- H2O + NAD + Acetaldehyde ⇌ NADH + Acetate + 2 H+ in the cytosol. Acetaldehyde:NAD+ oxidoreductase (EC 1.2.1.3), encoded by peg.869.
- H2O + Acetylphosphate → Phosphate + Acetate + 2 H+ in the cytosol. Acetyl phosphate phosphohydrolase (EC 3.6.1.7), encoded by peg.3974.